Reactions with no subsystem in Lachnospiraceae bacterium 3_1_46FAA (part 1 of 2)
Subsystem of 665950.0 (lanl/friendlyNets), a genome-scale metabolic model of Lachnospiraceae bacterium 3_1_46FAA. It holds 201 reactions and 179 genes.

1. DNA replication (rxn13783_c0)
   -> DNA replication  (cytosol)
   Genes: (EGG81162.1 and EGG85294.1 and (EGG82477.1 or EGG85985.1) and (EGG82665.1 or EGG83080.1) and (EGG88836.1 or EGG84069.1 or EGG87068.1 or EGG83109.1 or EGG81739.1) and EGG84586.1 and EGG85290.1 and EGG82711.1 and EGG87972.1 and EGG89173.1 and EGG85289.1 and EGG84587.1 and EGG85293.1 and (EGG84323.1 or EGG84494.1) and EGG82672.1 and EGG85477.1) or EGG84293.1 or EGG89799.1

2. biomass (bio1)
   0.00719528 Siroheme + 0.00719528 Mn2+ + 0.0251172 Phosphatidylglycerol dioctadecanoyl + 0.00309563 Stearoyllipoteichoic acid (n=24), linked, unsubstituted + 0.00719528 Sulfate + 0.00309563 Stearoyllipoteichoic acid (n=24), linked, glucose substituted + 0.0251172 phosphatidylethanolamine dioctadecanoyl + 0.00719528 Heme + 0.0251172 Stearoylcardiolipin (B. subtilis) + 0.00309563 Stearoyllipoteichoic acid (n=24), linked, N-acetyl-D-glucosamine + 0.00309563 tcam + 0.00719528 Ca2+ + 0.00309563 Stearoyllipoteichoic acid (n=24), linked, D-alanine substituted + 0.00719528 2-Demethylmenaquinone 8 + 0.0116907 dGTP + 0.00719528 S-Adenosyl-L-methionine + 0.409331 Glycine + 0.176189 L-Phenylalanine + RNA transcription + Protein biosynthesis + 0.161028 L-Proline + 0.00719528 Calomide + 0.00719528 Tetrahydrofolate + 0.00719528 FAD + 0.0544956 L-Tryptophan + 0.0151845 TTP + 0.0424026 GTP + 0.00309563 glycerol teichoic acid (n=45), linked, unsubstituted + 0.11104 L-Tyrosine + 0.186842 L-Threonine + 0.267561 L-Alanine + 0.0261242 CTP + 0.261005 L-Glutamine + 41.2914 ATP + 0.00719528 NADP + 0.056954 L-Cysteine + 0.00719528 Fe2+ + 0.00719528 BIOT + 0.193398 L-Arginine + 0.00719528 Putrescine + 0.34746 L-Leucine + 0.00719528 UDP-N-acetylglucosamine + 0.00719528 CoA + 0.00719528 ACP + 0.00719528 Spermidine + 0.148326 L-Aspartate + 0.00719528 TPP + 0.00309563 glycerol teichoic acid (n=45), linked, D-ala substituted + 0.00719528 Mg + 0.00309563 Bactoprenyl diphosphate + 0.00719528 NAD + DNA replication + 0.261005 L-Glutamate + 0.00309563 Peptidoglycan polymer (n subunits) + 0.0151845 dATP + 0.00719528 FMN + 0.00719528 K+ + 0.216753 L-Serine + 0.00719528 GSH + 0.00719528 Zn2+ + 0.00719528 Menaquinone 8 + 0.307716 L-Valine + 0.148326 L-Asparagine + 41.257 H+ + 0.0819482 L-Histidine + 0.113498 L-Methionine + 0.00719528 Cl- + 0.0116907 dCTP + 0.00719528 Riboflavin + 0.270429 L-Isoleucine + 0.0282247 UTP + 0.00719528 5-Methyltetrahydrofolate + 0.00719528 fe3 + 0.323695 L-Lysine + 0.00719528 10-Formyltetrahydrofolate + 0.00309563 glycerol teichoic acid (n=45), linked, glucose substituted + 0.00719528 Ubiquinone-8 + 0.00719528 Co2+ + 0.00719528 Cu2+ + 0.00719528 Pyridoxal phosphate -> 0.00719528 apo-ACP + Biomass + 0.00719528 Cobinamide + 41.2498 Phosphate + 0.00719528 Dimethylbenzimidazole + 41.257 ADP + 0.0123825 Peptidoglycan polymer (n-1 subunits) + 45.354 H2O + 0.184897 PPi  (cytosol)

3. Teichoic acid (glucose substituted) export (rxn10195_c0), EC 3.6.3.40
   Prenol-45n teichoic acid-glucose substituted + Peptidoglycan polymer (n-1 subunits) <-> glycerol teichoic acid (n=45), linked, glucose substituted + H+ + Undecaprenylphosphate  (cytosol)
   Genes: EGG82142.1

4. Teichoic acid (unsubstituted) export (rxn10194_c0), EC 3.6.3.40
   Prenol-45n teichoic acid + Peptidoglycan polymer (n-1 subunits) <-> glycerol teichoic acid (n=45), linked, unsubstituted + H+ + Undecaprenylphosphate  (cytosol)
   Genes: EGG82142.1

5. Teichoic acid (D-alanine substituted) export (rxn10196_c0), EC 3.6.3.40
   Prenol-45n teichoic acid-alanine substituted + Peptidoglycan polymer (n-1 subunits) <-> glycerol teichoic acid (n=45), linked, D-ala substituted + H+ + Undecaprenylphosphate  (cytosol)
   Genes: EGG82142.1

6. Peptidoglycan subunit synthesis (rxn10199_c0)
   Undecaprenyl-diphospho-N-acetylmuramoyl--N-acetylglucosamine-L-ala-D-glu-meso-2-6-diaminopimeloyl-D-ala-D-ala + Peptidoglycan polymer (n-1 subunits) <-> Bactoprenyl diphosphate + Peptidoglycan polymer (n subunits)  (cytosol)
   Genes: EGG82479.1 or EGG79653.1

7. aminopeptidase (rxn12637_c0), EC 3.4.13.18
   gly-asp-L + H2O <-> Glycine + L-Aspartate  (cytosol)
   Genes: EGG82697.1

8. Gly-Phe aminopeptidase (rxn12846_c0), EC 3.4.11.2
   Gly-Phe + H2O <-> L-Phenylalanine + Glycine  (cytosol)
   Genes: EGG82697.1

9. aminopeptidase (rxn12641_c0), EC 3.4.13.18
   H2O + L-alanylglycine <-> L-Alanine + Glycine  (cytosol)
   Genes: EGG82697.1

10. Gly-Try aminopeptidase (rxn12847_c0), EC 3.4.11.2
   Gly-Tyr + H2O <-> L-Tyrosine + Glycine  (cytosol)
   Genes: EGG82697.1

11. aminopeptidase (rxn12646_c0), EC 3.4.13.18
   Gly-Gln + H2O <-> Glycine + L-Glutamine  (cytosol)
   Genes: EGG82697.1

12. Gly-Cys aminopeptidase (rxn12844_c0), EC 3.4.11.2
   Gly-Cys + H2O <-> Glycine + L-Cysteine  (cytosol)
   Genes: EGG82697.1

13. methionyl aminopeptidase (rxn12634_c0)
   gly-glu-L + H2O <-> L-Glutamate + Glycine  (cytosol)
   Genes: EGG82697.1

14. 10-Formyltetrahydrofolate:L-glutamate ligase (ADP-forming) (rxn01210_c0), EC 6.3.2.12, 6.3.2.17
   10-Formyltetrahydrofolate + ATP + L-Glutamate -> 10-Formyl-THF-L-glutamate + ADP + Phosphate + H+  (cytosol)
   Genes: (EGG87300.1 or EGG88970.1) and (EGG87300.1 or EGG88970.1)

15. methionyl aminopeptidase (rxn12640_c0)
   H2O + ala-L-glu-L <-> L-Glutamate + L-Alanine  (cytosol)
   Genes: EGG82697.1

16. methionyl aminopeptidase (rxn12644_c0)
   H2O + ala-L-Thr-L <-> L-Threonine + L-Alanine  (cytosol)
   Genes: EGG82697.1

17. aminopeptidase (rxn12639_c0), EC 3.4.13.18
   Ala-Gln + H2O <-> L-Alanine + L-Glutamine  (cytosol)
   Genes: EGG82697.1

18. aminopeptidase (rxn12633_c0), EC 3.4.13.18
   H2O + ala-L-asp-L <-> L-Alanine + L-Aspartate  (cytosol)
   Genes: EGG82697.1

19. aminopeptidase (rxn12642_c0), EC 3.4.13.18
   Ala-His + H2O <-> L-Alanine + L-Histidine  (cytosol)
   Genes: EGG82697.1

20. methionyl aminopeptidase (rxn12636_c0)
   met-L-ala-L + H2O + H+ <-> L-Alanine + L-Methionine  (cytosol)
   Genes: EGG82697.1

21. aminopeptidase (rxn12635_c0), EC 3.4.13.18
   H2O + Gly-Met <-> Glycine + L-Methionine  (cytosol)
   Genes: EGG82697.1

22. Gly-Leu aminopeptidase (rxn12845_c0), EC 3.4.11.2
   Gly-Leu + H2O <-> Glycine + L-Leucine  (cytosol)
   Genes: EGG82697.1

23. methionyl aminopeptidase (rxn12645_c0)
   H2O + gly-asn-L <-> Glycine + L-Asparagine  (cytosol)
   Genes: EGG82697.1

24. Lysophospholipase L1 (2-acylglycerophosphoethanolamine, n-C16:1) (periplasm) (rxn08807_c0), EC 3.1.1.5
   1-Acyl-sn-glycero-3-phosphoethanolamine hexadec-9-enoyl + H2O <-> Glycerophosphoethanolamine + hexadecenoate + H+  (cytosol)
   Genes: EGG82718.1

25. Lysophospholipase L2 (2-acylglycerophosphoethanolamine, n-C12:0) (rxn08838_c0), EC 3.1.1.5
   2-Acyl-sn-glycero-3-phosphoethanolamine dodecanoyl + H2O <-> H+ + Glycerophosphoethanolamine + ddca  (cytosol)
   Genes: EGG82718.1

26. Lysophospholipase L1 (2-acylglycerophosphoethanolamine, n-C18:1) (periplasm) (rxn08809_c0), EC 3.1.1.5
   L-2-Lysophosphatidylethanolamine + H2O <-> H+ + Glycerophosphoethanolamine + octadecenoate  (cytosol)
   Genes: EGG82718.1

27. Lysophospholipase L2 (2-acylglycerophosphoethanolamine, n-C16:0) (rxn08841_c0), EC 3.1.1.5
   2-Acyl-sn-glycero-3-phosphoethanolamine (n-C16:0) + H2O <-> Palmitate + H+ + Glycerophosphoethanolamine  (cytosol)
   Genes: EGG82718.1

28. Lysophospholipase L1 (2-acylglycerophosphotidate, n-C16:0) (periplasm) (rxn08799_c0), EC 3.1.1.5
   1-hexadecanoyl-sn-glycerol 3-phosphate + H2O <-> 2 H+ + Glycerol-3-phosphate + Palmitate  (cytosol)
   Genes: EGG82718.1

29. isopentadecanoyl-CDPdiacylglycerol:sn-glycerol-3-phosphate 3-phosphatidyltransferase (rxn10262_c0), EC 2.7.8.5
   Glycerol-3-phosphate + CDP-1,2-diisopentadecanoylglycerol <-> Diisopentadecanoylphosphatidylglycerophosphate + CMP  (cytosol)
   Genes: EGG84347.1

30. Lysophospholipase L2 (2-acylglycerophosphotidate, n-C12:0) (rxn08817_c0), EC 3.1.1.5
   2-dodecanoyl-sn-glycerol 3-phosphate + H2O <-> ddca + 2 H+ + Glycerol-3-phosphate  (cytosol)
   Genes: EGG82718.1

31. Lysophospholipase L1 (2-acylglycerophosphotidate, n-C12:0) (periplasm) (rxn08796_c0), EC 3.1.1.5
   1-dodecanoyl-sn-glycerol 3-phosphate + H2O <-> H+ + Glycerol-3-phosphate + ddca  (cytosol)
   Genes: EGG82718.1

32. Lysophospholipase L2 (2-acylglycerophosphotidate, n-C18:1) (rxn08823_c0), EC 3.1.1.5
   2-octadec-11-enoyl-sn-glycerol 3-phosphate + H2O <-> octadecenoate + 2 H+ + Glycerol-3-phosphate  (cytosol)
   Genes: EGG82718.1

33. Lysophospholipase L1 (2-acylglycerophosphotidate, n-C18:1) (periplasm) (rxn08802_c0), EC 3.1.1.5
   1-octadec-11-enoyl-sn-glycerol 3-phosphate + H2O <-> 2 H+ + Glycerol-3-phosphate + octadecenoate  (cytosol)
   Genes: EGG82718.1

34. anteisopentadecanoyl-CDPdiacylglycerol:sn-glycerol-3-phosphate 3-phosphatidyltransferase (rxn10263_c0), EC 2.7.8.5
   CDP-1,2-dianteisopentadecanoylglycerol + Glycerol-3-phosphate <-> Dianteisopentadecanoylphosphatidylglycerophosphate + CMP  (cytosol)
   Genes: EGG84347.1

35. Phosphatidylglycerol synthase (n-C16:0) (rxn09111_c0), EC 2.7.8.5
   CDP-1,2-dihexadecanoylglycerol + Glycerol-3-phosphate <-> Phosphatidylglycerophosphate dihexadecanoyl + CMP  (cytosol)
   Genes: EGG84347.1

36. Phosphatidylglycerol synthase (n-C18:1) (rxn09114_c0), EC 2.7.8.5
   CDP-1,2-dioctadec-11-enoylglycerol + Glycerol-3-phosphate <-> Phosphatidylglycerophosphate dioctadec-11-enoyl + CMP  (cytosol)
   Genes: EGG84347.1

37. Lysophospholipase L2 (2-acylglycerophosphotidate, n-C18:0) (rxn08822_c0), EC 3.1.1.5
   2-octadecanoyl-sn-glycerol 3-phosphate + H2O <-> ocdca + 2 H+ + Glycerol-3-phosphate  (cytosol)
   Genes: EGG82718.1

38. Lysophospholipase L1 (2-acylglycerophosphotidate, n-C18:0) (periplasm) (rxn08801_c0), EC 3.1.1.5
   1-octadecanoyl-sn-glycerol 3-phosphate + H2O <-> H+ + Glycerol-3-phosphate + ocdca  (cytosol)
   Genes: EGG82718.1

39. isohexadecanoyl-CDPdiacylglycerol:sn-glycerol-3-phosphate 3-phosphatidyltransferase (rxn10264_c0), EC 2.7.8.5
   Glycerol-3-phosphate + CDP-1,2-diisohexadecanoylglycerol <-> Diisohexadecanoylphosphatidylglycerophosphate + CMP  (cytosol)
   Genes: EGG84347.1

40. Lysophospholipase L2 (2-acylglycerophosphotidate, n-C16:1) (rxn08821_c0), EC 3.1.1.5
   2-hexadec-9-enoyl-sn-glycerol 3-phosphate + H2O <-> 2 H+ + Glycerol-3-phosphate + hexadecenoate  (cytosol)
   Genes: EGG82718.1

41. glycerol-3-phosphate acyltransferase (C12:0) (rxn08546_c0), EC 2.3.1.15
   Glycerol-3-phosphate + Dodecanoyl-ACP -> ACP + 1-dodecanoyl-sn-glycerol 3-phosphate  (cytosol)
   Genes: EGG84321.1 or EGG88051.1

42. acyl-[acyl-carrier-protein] synthetase  (n-C16:1) (rxn08017_c0), EC 6.2.1.20
   ATP + ACP + hexadecenoate -> Hexadecenoyl-ACP + PPi + AMP + 2 H+  (cytosol)
   Genes: EGG84321.1 or EGG88051.1

43. laurate-[acyl-carrier-protein] ligase (rxn08020_c0), EC 6.2.1.20
   ATP + ddca + ACP -> PPi + AMP + H+ + Dodecanoyl-ACP  (cytosol)
   Genes: EGG84321.1 or EGG88051.1

44. acyl-[acyl-carrier-protein] synthetase  (n-C14:1) (rxn08015_c0), EC 6.2.1.20
   ATP + ACP + tetradecenoate -> PPi + AMP + 2 H+ + Tetradecenoyl-ACP  (cytosol)
   Genes: EGG84321.1 or EGG88051.1

45. glycerol-3-phosphate acyltransferase (C14:1) (rxn08548_c0), EC 2.3.1.15
   Tetradecenoyl-ACP + 2 H+ + Glycerol-3-phosphate -> ACP + 1-tetradec-7-enoyl-sn-glycerol 3-phosphate  (cytosol)
   Genes: EGG84321.1 or EGG88051.1

46. Lysophospholipase L1 (2-acylglycerophosphotidate, n-C14:1) (periplasm) (rxn08798_c0), EC 3.1.1.5
   1-tetradec-7-enoyl-sn-glycerol 3-phosphate + H2O -> tetradecenoate + 2 H+ + Glycerol-3-phosphate  (cytosol)
   Genes: EGG82718.1

47. Phosphatidylglycerol synthase (n-C18:0) (rxn09113_c0), EC 2.7.8.5
   Glycerol-3-phosphate + CDP-1,2-dioctadecanoylglycerol <-> Phosphatidylglycerophosphate dioctadecanoyl + CMP  (cytosol)
   Genes: EGG84347.1

48. phosphatidylglycerol phosphate phosphatase (n-C18:0) (rxn09106_c0), EC 3.1.3.27
   H2O + Phosphatidylglycerophosphate dioctadecanoyl -> Phosphate + H+ + Phosphatidylglycerol dioctadecanoyl  (cytosol)

49. stearoyl-cardiolipin synthase (rxn10336_c0)
   2 Phosphatidylglycerol dioctadecanoyl -> Glycerol + Stearoylcardiolipin (B. subtilis)  (cytosol)

50. Lysophospholipase L2 (2-acylglycerophosphotidate, n-C16:0) (rxn08820_c0), EC 3.1.1.5
   2-hexadecanoyl-sn-glycerol 3-phosphate + H2O <-> 2 H+ + Glycerol-3-phosphate + Palmitate  (cytosol)
   Genes: EGG82718.1

51. Phosphatidylglycerol synthase (n-C14:1) (rxn09110_c0), EC 2.7.8.5
   Glycerol-3-phosphate + CDP-1,2-ditetradec-7-enoylglycerol <-> Phosphatidylglycerophosphate ditetradec-7-enoyl + CMP  (cytosol)
   Genes: EGG84347.1

52. Lysophospholipase L2 (2-acylglycerophosphotidate, n-C14:0) (rxn08818_c0), EC 3.1.1.5
   2-tetradecanoyl-sn-glycerol 3-phosphate + H2O <-> 2 H+ + Glycerol-3-phosphate + Myristic acid  (cytosol)
   Genes: EGG82718.1

53. anteisoheptadecanoyl-CDPdiacylglycerol:sn-glycerol-3-phosphate 3-phosphatidyltransferase (rxn10260_c0), EC 2.7.8.5
   Glycerol-3-phosphate + CDP-1,2-dianteisoheptadecanoylglycerol <-> Dianteisoheptadecanoylphosphatidylglycerophosphate + CMP  (cytosol)
   Genes: EGG84347.1

54. Phosphatidylglycerol synthase (n-C14:0) (rxn09109_c0), EC 2.7.8.5
   CDP-1,2-ditetradecanoylglycerol + Glycerol-3-phosphate <-> Phosphatidylglycerophosphate ditetradecanoyl + CMP  (cytosol)
   Genes: EGG84347.1

55. isoheptadecanoyl-CDPdiacylglycerol:sn-glycerol-3-phosphate 3-phosphatidyltransferase (rxn10259_c0), EC 2.7.8.5
   CDP-1,2-diisoheptadecanoylglycerol + Glycerol-3-phosphate <-> Diisoheptadecanoylphosphatidylglycerophosphate + CMP  (cytosol)
   Genes: EGG84347.1

56. glycerol-3-phosphate acyltransferase (C16:0) (rxn08549_c0), EC 2.3.1.15
   Palmitoyl-ACP + 2 H+ + Glycerol-3-phosphate -> ACP + 1-hexadecanoyl-sn-glycerol 3-phosphate  (cytosol)
   Genes: EGG84321.1 or EGG88051.1

57. Lysophospholipase L1 (2-acylglycerophosphotidate, n-C16:1) (periplasm) (rxn08800_c0), EC 3.1.1.5
   1-hexadec-9-enoyl-sn-glycerol 3-phosphate + H2O <-> 2 H+ + Glycerol-3-phosphate + hexadecenoate  (cytosol)
   Genes: EGG82718.1

58. isotetradecanoyl-CDPdiacylglycerol:sn-glycerol-3-phosphate 3-phosphatidyltransferase (rxn10261_c0), EC 2.7.8.5
   Glycerol-3-phosphate + CDP-1,2-diisotetradecanoylglycerol <-> Diisotetradecanoylphosphatidylglycerophosphate + CMP  (cytosol)
   Genes: EGG84347.1

59. Lysophospholipase L1 (2-acylglycerophosphotidate, n-C14:0) (periplasm) (rxn08797_c0), EC 3.1.1.5
   H2O + 1-tetradecanoyl-sn-glycerol 3-phosphate <-> H+ + Glycerol-3-phosphate + Myristic acid  (cytosol)
   Genes: EGG82718.1

60. Phosphatidylglycerol synthase (n-C12:0) (rxn09108_c0), EC 2.7.8.5
   Glycerol-3-phosphate + CDP-1,2-didodecanoylglycerol <-> Phosphatidylglycerophosphate didodecanoyl + CMP  (cytosol)
   Genes: EGG84347.1

61. Phosphatidylglycerol synthase (n-C16:1) (rxn09112_c0), EC 2.7.8.5
   Glycerol-3-phosphate + CDP-1,2-dihexadec-9-enoylglycerol <-> Phosphatidylglycerophosphate dihexadec-9-enoyl + CMP  (cytosol)
   Genes: EGG84347.1

62. Lysophospholipase L2 (2-acylglycerophosphoethanolamine, n-C14:0) (rxn08839_c0), EC 3.1.1.5
   2-Acyl-sn-glycero-3-phosphoethanolamine tetradecanoyl + H2O <-> Myristic acid + H+ + Glycerophosphoethanolamine  (cytosol)
   Genes: EGG82718.1

63. Lysophospholipase L2 (2-acylglycerophosphoethanolamine, n-C18:1) (rxn08844_c0), EC 3.1.1.5
   2-Acyl-sn-glycero-3-phosphoethanolamine octadec-11-enoyl + H2O <-> H+ + Glycerophosphoethanolamine + octadecenoate  (cytosol)
   Genes: EGG82718.1

64. Lysophospholipase L2 (2-acylglycerophosphoethanolamine, n-C18:0) (rxn08843_c0), EC 3.1.1.5
   2-Acyl-sn-glycero-3-phosphoethanolamine (n-C18:0) + H2O <-> H+ + Glycerophosphoethanolamine + ocdca  (cytosol)
   Genes: EGG82718.1

65. Lysophospholipase L1 (2-acylglycerophosphoethanolamine, n-C14:0) (periplasm) (rxn08804_c0), EC 3.1.1.5
   1-Acyl-sn-glycero-3-phosphoethanolamine tetradecanoyl + H2O <-> H+ + Glycerophosphoethanolamine + Myristic acid  (cytosol)
   Genes: EGG82718.1

66. Lysophospholipase L1 (2-acylglycerophosphoethanolamine, n-C12:0) (periplasm) (rxn08803_c0), EC 3.1.1.5
   1-Acyl-sn-glycero-3-phosphoethanolamine dodecanoyl + H2O <-> H+ + Glycerophosphoethanolamine + ddca  (cytosol)
   Genes: EGG82718.1

67. Lysophospholipase L1 (2-acylglycerophosphoethanolamine, n-C16:0) (periplasm) (rxn08806_c0), EC 3.1.1.5
   1-Acyl-sn-glycero-3-phosphoethanolamine hexadecanoyl + H2O <-> H+ + Palmitate + Glycerophosphoethanolamine  (cytosol)
   Genes: EGG82718.1

68. Lysophospholipase L1 (2-acylglycerophosphoglycerol, n-C16:0) (periplasm) (rxn08813_c0), EC 3.1.1.5
   1-Acyl-sn-glycero-3-phosphoglycerol hexadecanoyl + H2O <-> H+ + Palmitate + Glycerophosphoglycerol  (cytosol)
   Genes: EGG82718.1

69. Lysophospholipase L2 (2-acylglycerophosphoglycerol, n-C16:0) (rxn08848_c0), EC 3.1.1.5
   2-Acyl-sn-glycero-3-phosphoglycerol hexadecanoyl + H2O <-> H+ + Palmitate + Glycerophosphoglycerol  (cytosol)
   Genes: EGG82718.1

70. Lysophospholipase L1 (2-acylglycerophosphoglycerol, n-C16:1) (periplasm) (rxn08814_c0), EC 3.1.1.5
   1-Acyl-sn-glycero-3-phosphoglycerol hexadec-9-enoyl + H2O <-> Glycerophosphoglycerol + H+ + hexadecenoate  (cytosol)
   Genes: EGG82718.1

71. Lysophospholipase L2 (2-acylglycerophosphoglycerol, n-C12:0) (rxn08845_c0), EC 3.1.1.5
   2-Acyl-sn-glycero-3-phosphoglycerol dodecanoyl + H2O <-> H+ + ddca + Glycerophosphoglycerol  (cytosol)
   Genes: EGG82718.1

72. Lysophospholipase L1 (2-acylglycerophosphoglycerol, n-C12:0) (periplasm) (rxn08810_c0), EC 3.1.1.5
   1-Acyl-sn-glycero-3-phosphoglycerol dodecanoyl + H2O <-> H+ + ddca + Glycerophosphoglycerol  (cytosol)
   Genes: EGG82718.1

73. Lysophospholipase L1 (2-acylglycerophosphoglycerol, n-C18:0) (periplasm) (rxn08815_c0), EC 3.1.1.5
   1-Acyl-sn-glycero-3-phosphoglycerol octadecanoyl + H2O <-> H+ + ocdca + Glycerophosphoglycerol  (cytosol)
   Genes: EGG82718.1

74. Lysophospholipase L2 (2-acylglycerophosphoglycerol, n-C18:0) (rxn08850_c0), EC 3.1.1.5
   2-Acyl-sn-glycero-3-phosphoglycerol octadecanoyl + H2O <-> H+ + ocdca + Glycerophosphoglycerol  (cytosol)
   Genes: EGG82718.1

75. Lysophospholipase L1 (2-acylglycerophosphoglycerol, n-C14:1) (periplasm) (rxn08812_c0), EC 3.1.1.5
   1-Acyl-sn-glycero-3-phosphoglycerol tetradec-7-enoyl + H2O <-> H+ + Glycerophosphoglycerol + tetradecenoate  (cytosol)
   Genes: EGG82718.1

76. Lysophospholipase L2 (2-acylglycerophosphoglycerol, n-C14:0) (rxn08846_c0), EC 3.1.1.5
   2-Acyl-sn-glycero-3-phosphoglycerol tetradecanoyl + H2O <-> H+ + Glycerophosphoglycerol + Myristic acid  (cytosol)
   Genes: EGG82718.1

77. Lysophospholipase L2 (2-acylglycerophosphoglycerol, n-C18:1) (rxn08851_c0), EC 3.1.1.5
   2-Acyl-sn-glycero-3-phosphoglycerol octadec-11-enoyl + H2O <-> H+ + Glycerophosphoglycerol + octadecenoate  (cytosol)
   Genes: EGG82718.1

78. Lysophospholipase L1 (2-acylglycerophosphoglycerol, n-C14:0) (periplasm) (rxn08811_c0), EC 3.1.1.5
   1-Acyl-sn-glycero-3-phosphoglycerol tetradecanoyl + H2O <-> H+ + Glycerophosphoglycerol + Myristic acid  (cytosol)
   Genes: EGG82718.1

79. Lysophospholipase L1 (2-acylglycerophosphoglycerol, n-C18:1) (periplasm) (rxn08816_c0), EC 3.1.1.5
   1-Acyl-sn-glycero-3-phosphoglycerol octadec-11-enoyl + H2O <-> H+ + Glycerophosphoglycerol + octadecenoate  (cytosol)
   Genes: EGG82718.1

80. Lysophospholipase L2 (2-acylglycerophosphoglycerol, n-C16:1) (rxn08849_c0), EC 3.1.1.5
   2-Acyl-sn-glycero-3-phosphoglycerol hexadec-9-enoyl + H2O <-> H+ + Glycerophosphoglycerol + hexadecenoate  (cytosol)
   Genes: EGG82718.1

81. Lysophospholipase L2 (2-acylglycerophosphoethanolamine, n-C16:1) (rxn08842_c0), EC 3.1.1.5
   2-Acyl-sn-glycero-3-phosphoethanolamine hexadec-9-enoyl + H2O <-> H+ + Glycerophosphoethanolamine + hexadecenoate  (cytosol)
   Genes: EGG82718.1

82. Lysophospholipase L1 (2-acylglycerophosphoethanolamine, n-C14:1) (periplasm) (rxn08805_c0), EC 3.1.1.5
   1-Acyl-sn-glycero-3-phosphoethanolamine tetradec-7-enoyl + H2O <-> H+ + Glycerophosphoethanolamine + tetradecenoate  (cytosol)
   Genes: EGG82718.1

83. 1-tetradecanoyl-sn-glycerol 3-phosphate O-acyltransferase (n-C14:0) (rxn08084_c0), EC 2.3.1.51
   Myristoyl-ACP + 1-tetradecanoyl-sn-glycerol 3-phosphate + H+ -> ACP + 1,2-ditetradecanoyl-sn-glycerol 3-phosphate  (cytosol)
   Genes: EGG85375.1 or EGG83204.1

84. CDP-diacylglycerol synthetase (n-C14:0) (rxn08307_c0), EC 2.7.7.41
   CTP + 1,2-ditetradecanoyl-sn-glycerol 3-phosphate -> PPi + H+ + CDP-1,2-ditetradecanoylglycerol  (cytosol)
   Genes: EGG80718.1

85. 12-methyl-3-hydroxy-tetra-decanoyl-ACP hydro-lyase (rxn05377_c0), EC 4.2.1.0
   12-methyl-3-hydroxy-tetra-decanoyl-ACP <-> 12-methyl-trans-tetra-dec-2-enoyl-ACP + H2O  (cytosol)
   Genes: EGG88045.1

86. Lactose galactohydrolase (rxn00816_c0), EC 3.2.1.108, 3.2.1.23
   LACT + H2O <-> D-Glucose + Galactose  (cytosol)
   Genes: EGG86698.1 or EGG83851.1 or EGG83070.1 or EGG87035.1 or EGG88035.1

87. Maltodextrin glucosidase (maltopentaose) (rxn08934_c0)
   Maltopentaose + H2O <-> Maltotetraose + D-Glucose  (cytosol)
   Genes: EGG86762.1

88. Maltodextrin glucosidase (maltohexaose) (rxn08935_c0)
   H2O + Maltohexaose <-> D-Glucose + Maltopentaose  (cytosol)
   Genes: EGG86762.1

89. Maltodextrin glucosidase (maltotetraose) (rxn08933_c0)
   H2O + Maltotetraose <-> D-Glucose + Amylotriose  (cytosol)
   Genes: EGG89120.1

90. Maltodextrin glucosidase (maltoheptaose) (rxn08936_c0)
   Maltoheptaose + H2O <-> D-Glucose + Maltohexaose  (cytosol)
   Genes: EGG89120.1

91. Amylomaltase (maltohexaose) (rxn08129_c0), EC 2.4.1.25
   Maltose + Maltohexaose <-> D-Glucose + Maltoheptaose  (cytosol)
   Genes: EGG87353.1

92. Maltodextrin phosphorylase (maltohexaose) (rxn08942_c0)
   Phosphate + Maltohexaose <-> Glucose-1-phosphate + Maltopentaose  (cytosol)
   Genes: EGG85356.1 or EGG87354.1

93. Maltodextrin phosphorylase (maltopentaose) (rxn08941_c0)
   Phosphate + Maltopentaose <-> Glucose-1-phosphate + Maltotetraose  (cytosol)
   Genes: EGG85356.1 or EGG87354.1

94. 1,4-alpha-glucan-branching enzyme (rxn05740_c0)
   Phosphate + Glycogen <-> Glucose-1-phosphate + glycogen(n-1)  (cytosol)
   Genes: EGG85356.1 or EGG87354.1

95. glycogen synthase (ADPGlc) (rxn08615_c0), EC 2.4.1.21
   glycogen(n-1) + ADPglucose <-> Glycogen + ADP  (cytosol)
   Genes: EGG81323.1

96. Methyltransferase (rxn11944_c0), EC 2.1.1.-
   Tetrahydropteroyltri-L-glutamate + S-Adenosyl-L-methionine -> 5-Methyltetrahydropteroyltri-L-glutamate + S-Adenosyl-homocysteine + H+  (cytosol)
   Genes: EGG88496.1

97. Cobalt-precorrin-2 C(20)-methyltransferase (rxn04046_c0), EC 2.1.1.151
   S-Adenosyl-L-methionine + 2 H+ + Cobalt-precorrin 2 <-> S-Adenosyl-homocysteine + Cobalt-precorrin 3  (cytosol)
   Genes: EGG89002.1

98. diacylglycerol kinase (n-C14:1) (rxn08296_c0), EC 2.7.1.107
   1,2-Diacyl-sn-glycerol ditetradec-7-enoyl + ATP -> 1,2-ditetradec-7-enoyl-sn-glycerol 3-phosphate + ADP  (cytosol)
   Genes: EGG87713.1